Sulfur metabolism in Dolosicoccus paucivorans
Subsystem of 84521.17 (emmamglass/ProbioticsAndWomensHealth), a genome-scale metabolic model of Dolosicoccus paucivorans. It holds 4 reactions and 4 genes.
The model file names no subsystems; reactions are grouped by the subsystem or pathway that their identifiers have in BiGG, VMH, KEGG or MetaCyc, so a group may be only a fragment of its pathway.
The model names genes by KEGG entries, such as nob:CW736_11060. These are probably homologs, not this organism's own genes.

- H2O + 3-phosphoadenylylsulfate => Phosphate + APS in the cytosol. 3'-Phospho-5'-Adenylyl Sulfate 3'-Phosphohydrolase (EC 3.1.3.7), encoded by nob:CW736_11060 or adc:FOC79_01065 or csq:CSCA_2777.
- Alkanesulfonate + O2 + FMNH2 <=> H2O + FMN + Sulfite + RCHO in the cytosol. alkanesulfonate, reduced-FMN:oxygen oxidoreductase (EC 1.14.14.5), encoded by pam:PANA_1376.
- 3 H2O + H2S + 6 Oxidizedferredoxin <=> 6 H+ + Sulfite + 6 Reducedferredoxin in the cytosol. Hydrogen-sulfide:ferredoxin oxidoreductase (EC 1.8.7.1), no gene assigned.
- H2O + O2 + MTTL => H2O2 + Formaldehyde + H+ + H2S in the cytosol. Methanethiol:oxygen oxidoreductase (EC 1.8.3.4), no gene assigned.